AGORA2 Streptococcus agalactiae MRI Z1 198: Purine catabolism
Organism: Streptococcus agalactiae MRI Z1 198
14 reactions and 16 genes.

1. 5aizc decarboxylase (5AIZCDC), EC 4.1.1.21
   5-amino-1-(5-phospho-D-ribosyl)imidazole-4-carboxylate + H+ => 5-amino-1-(5-phospho-D-ribosyl)imidazole + CO2  (cytosol)
   Genes: (SAG0111_RS116790 and SAG0111_RS116795) or SAG0111_RS116795 or SAG0111_RS116790

2. 5-Hydroxyisourate amidohydrolase (5HISAH)
   5-Hydroxyisourate + H2O <=> 5-Hydroxy-2-oxo-4-ureido-2,5-dihydro-1H-imidazole-5-carboxylate + H+  (cytosol)
   Genes: WP_000275475.1 or SAG0111_RS116610

3. Adenosine Deaminase (ADA), EC 3.5.4.4
   Adenosine + H2O + H+ => Inosine + Ammonium  (cytosol)
   Genes: WP_000189639.1 or SAG0111_RS120660

4. Purine-Nucleoside Phosphorylase (Inosine) (PUNP5), EC 2.4.2.1, 2.4.2.15
   Inosine + phosphate <=> Hypoxanthine + alpha-D-Ribose 1-phosphate  (cytosol)
   Genes: (SAG0111_RS118055 or SAG0111_RS118065) or (deoD or WP_000173383.1)

5. Purine-Nucleoside Phosphorylase (Deoxyinosine) (PUNP6), EC 2.4.2.1, 2.4.2.4
   Deoxyinosine + phosphate <=> 2-Deoxy-D-ribose 1-phosphate + Hypoxanthine  (cytosol)
   Genes: (SAG0111_RS118065 or SAG0111_RS118055) or (WP_000173383.1 or deoD)

6. Purine-Nucleoside Phosphorylase (Deoxyadenosine) (PUNP2), EC 2.4.2.1
   2-deoxyadenosine + phosphate <=> 2-Deoxy-D-ribose 1-phosphate + Adenine  (cytosol)
   Genes: (SAG0111_RS118065 or SAG0111_RS118055) or (WP_000173383.1 or deoD)

7. Purine-Nucleoside Phosphorylase (Deoxyguanosine) (PUNP4), EC 2.4.2.1, 2.4.2.4
   Deoxyguanosine + phosphate <=> 2-Deoxy-D-ribose 1-phosphate + Guanine  (cytosol)
   Genes: (SAG0111_RS118065 or SAG0111_RS118055) or (WP_000173383.1 or deoD)

8. Guanine Deaminase (GUAD), EC 3.5.4.3
   Guanine + H2O + H+ => Ammonium + Xanthine  (cytosol)
   Genes: WP_000189639.1 or SAG0111_RS120660

9. Xanthine hydrolysis (XNTHNH)
   H2O + Xanthine <=> 5-Ureido-4-imidazole carboxylate + H+  (cytosol)
   Genes: SAG0111_RS112355

10. xanthine phosphoribosyltransferase (XPPT), EC 2.4.2.22, 2.4.2.8
   5-Phospho-alpha-D-ribose 1-diphosphate + Xanthine => Diphosphate + Xanthosine 5-phosphate  (cytosol)
   Genes: (hpt or SAG0111_RS119115) or (SAG0111_RS117580 or QOR44_RS05425)

11. Purine-Nucleoside Phosphorylase (Guanosine) (PUNP3), EC 2.4.2.1, 2.4.2.15
   Guanosine + phosphate <=> Guanine + alpha-D-Ribose 1-phosphate  (cytosol)
   Genes: (SAG0111_RS118065 or SAG0111_RS118055) or (deoD or WP_000173383.1)

12. Purine nucleoside:orthophosphate ribosyltransferase (PNSDOPRT)
   Nebularine + phosphate <=> Purine + alpha-D-Ribose 1-phosphate  (cytosol)
   Genes: WP_000173383.1 or deoD

13. N-Formiminoglycine hydroxylase (FGLYH)
   N-Formimidoylglycine <=> 4-Imidazolone + H2O + H+  (cytosol)
   Genes: SAG0111_RS112355

14. 5-Nucleotidase (IMP) (NTD11), EC 3.1.3.5, 3.1.3.99
   H2O + IMP => Inosine + phosphate  (cytosol)
   Genes: SAG0111_RS111220